Vitamin B6 metabolism in Pseudomonas aeruginosa LESB58
Subsystem of AGORA2 Pseudomonas aeruginosa LESB58, a genome-scale metabolic model of Pseudomonas aeruginosa LESB58, version 2.01. It holds 16 reactions and 24 genes.
Reactions are grouped by the subsystem they have in other AGORA2 strains.

1. Erythrose 4-phosphate dehydrogenase, EC 1.2.1.72
   D-Erythrose 4-phosphate + H2O + NAD+ <=> 4-Phospho-D-erythronate + 2 H+ + NADH  (cytoplasm)
   Genes: 557722.4.1946.peg
   MetaNetX MNXR1822

2. Erythronate 4-phosphate (4per) dehydrogenase, EC 1.1.1.290
   4-Phospho-D-erythronate + NAD+ <=> H+ + NADH + 2-Oxo-3-hydroxy-4-phosphobutanoate  (cytoplasm)
   Genes: 557722.4.3930_3.peg or 557722.4.5147_4.peg
   MetaNetX MNXR4160

3. O-Phospho-4-hydroxy-L-threonine:2-oxoglutarate aminotransferase, EC 2.6.1.52
   L-glutamate + 2-Oxo-3-hydroxy-4-phosphobutanoate <=> 2-Oxoglutarate + O-Phospho-4-hydroxy-L-threonine  (cytoplasm)
   Genes: 557722.4.1977.peg
   MetaNetX MNXR32039

4. 4-Hydroxy-L-threonine synthase, EC 4.2.3.1
   H2O + O-Phospho-4-hydroxy-L-threonine => 4-Hydroxy-L-threonine + phosphate  (cytoplasm)
   Genes: PLES_RS06450 or WP_003092622.1
   MetaNetX MNXR239

5. NAD-dependent threonine 4-phosphate dehydrogenase, EC 1.1.1.262
   NAD+ + O-Phospho-4-hydroxy-L-threonine <=> 2-Amino-3-oxo-4-phosphonooxybutyrate + H+ + NADH  (cytoplasm)
   Genes: 557722.4.617_6.peg
   MetaNetX MNXR85368

6. 4-hydroxythreonine-4-phosphate dehydrogenase, EC 1.1.1.262
   2-Amino-3-oxo-4-phosphonooxybutyrate + H+ => 3-Amino-2-oxopropyl phosphate + CO2  (cytoplasm)
   Genes: PLES_RS16125 or WP_003123450.1 or PLES_RS03020
   MetaNetX MNXR85587

7. pyridoxine 5-phosphate synthase, EC 2.6.99.2
   3-Amino-2-oxopropyl phosphate + 1-deoxy-D-xylulose 5-phosphate => 2 H2O + H+ + Pyridoxine 5-phosphate + phosphate  (cytoplasm)
   Genes: 557722.4.4687.peg
   MetaNetX MNXR8716

8. Pyridoxine 5-Phosphate Oxidase, EC 1.4.3.5
   O2 + Pyridoxine 5-phosphate => Hydrogen peroxide + Pyridoxal 5-phosphate  (cytoplasm)
   Genes: 557722.4.4406.peg
   MetaNetX MNXR4138

9. pyridoxine 5-phosphate oxidase (anaerboic, EC 1.4.3.5
   NAD+ + Pyridoxine 5-phosphate => H+ + NADH + Pyridoxal 5-phosphate  (cytoplasm)

10. 4-(phosphonooxy)threonine:NAD oxidoreductase
   NAD+ + O-Phospho-4-hydroxy-L-threonine <=> 3-Amino-2-oxopropyl phosphate + CO2 + NADH  (cytoplasm)
   Genes: WP_003123450.1 or PLES_RS03020 or PLES_RS16125

11. Pyridoxamine Kinase, EC 2.7.1.35
   ATP + Pyridoxamine => ADP + H+ + Pyridoxamine 5-phosphate  (cytoplasm)
   Genes: PLES_RS30380 or PLES_RS30275 or WP_003102827.1 or PLES_RS18475
   Rhea 25107; KEGG R02493; MetaNetX MNXR103357

12. Pyridoxamine 5-Phosphate Oxidase, EC 1.4.3.5
   H2O + O2 + Pyridoxamine 5-phosphate => Hydrogen peroxide + Ammonium + Pyridoxal 5-phosphate  (cytoplasm)
   Genes: WP_003112073.1_A or WP_003112073.1_B or PLES_RS22020 or WP_003160653.1
   MetaNetX MNXR84084

13. Pyridoxine Kinase, EC 2.7.1.35
   ATP + Pyridoxine => ADP + H+ + Pyridoxine 5-phosphate  (cytoplasm)
   Genes: PLES_RS30380 or PLES_RS30275 or WP_003102827.1 or PLES_RS18475
   Rhea 25111; KEGG R01909; MetaNetX MNXR103362

14. Pyridoxine:Oxygen Oxidoreductase (Deaminating) irreversible
   O2 + Pyridoxine => Hydrogen peroxide + Pyridoxal  (cytoplasm)
   Genes: PLES_RS06580 or PLES_RS06580

15. Pyridoxal Dehydrogenase, EC 1.2.3.8
   H2O + O2 + Pyridoxal => 4-pyridoxate + Hydrogen peroxide  (cytoplasm)
   Genes: WP_012614256.1 or WP_003106770.1
   MetaNetX MNXR103360

16. Pyridoxal Kinase, EC 2.7.1.35
   ATP + Pyridoxal => ADP + H+ + Pyridoxal 5-phosphate  (cytoplasm)
   Genes: 557722.4.6080_11.peg
   Rhea 10227; KEGG R00174; MetaNetX MNXR103361

Genes: PLES_RS06450, WP_003092622.1, PLES_RS16125, WP_003123450.1, PLES_RS03020, 557722.4.1946.peg, 557722.4.1977.peg, 557722.4.4406.peg, 557722.4.4687.peg, 557722.4.3930_3.peg, 557722.4.5147_4.peg, 557722.4.617_6.peg, WP_003112073.1_A, WP_003112073.1_B, PLES_RS22020, WP_003160653.1, PLES_RS30380, PLES_RS30275, WP_003102827.1, PLES_RS18475, WP_012614256.1, WP_003106770.1, 557722.4.6080_11.peg, PLES_RS06580